One subsystem of AGORA2 Enterococcus faecium HF50215, a genome-scale metabolic model of Enterococcus faecium HF50215, version 2.01: 5 reactions and 8 genes.

- L-dopa + proton -> Carbon dioxide + Dopamine in the cytosol. 3-Hydroxy-L-Tyrosine Carboxy-Lyase (EC 4.1.1.28), encoded by 1157485.3.320.peg or 1157485.3.387.peg. MetaNetX MNXR94896.
- Nicotinamide adenine dinucleotide + Prephenate -> 3-(4-hydroxyphenyl)pyruvate + Carbon dioxide + Nicotinamide adenine dinucleotide - reduced in the cytosol. prephenate dehydrogenase (EC 1.3.1.12), encoded by 1157485.3.1984_15.peg. MetaNetX MNXR4402.
- 2-Oxoglutarate + L-tyrosine <-> 3-(4-hydroxyphenyl)pyruvate + L-glutamate in the cytosol. Tyrosine Transaminase (EC 2.6.1.1, 2.6.1.5, 2.6.1.57, 2.6.1.9), encoded by 1157485.3.1444_21.peg or 1157485.3.1638_21.peg or 1157485.3.1784_21.peg or 1157485.3.732_21.peg. KEGG R00734; MetaNetX MNXR105000.
- Nicotinamide adenine dinucleotide phosphate + Prephenate -> 3-(4-hydroxyphenyl)pyruvate + Carbon dioxide + Nicotinamide adenine dinucleotide phosphate - reduced in the cytosol. PrephenateNADP+ oxidoreductase(decarboxylating) (EC 1.3.1.13), encoded by SSG_RS08970. MetaNetX MNXR4403.
- proton + L-tyrosine -> Carbon dioxide + Tyramine in the cytosol. L-Tyrosine Carboxy-Lyase (EC 4.1.1.25, 4.1.1.28), encoded by 1157485.3.320.peg or 1157485.3.387.peg. KEGG R00736; MetaNetX MNXR104990.

Subsystem: Tyrosine metabolism